# Tyrosine metabolism - Burkholderia mallei 23344
KEGG pathway bmal00350
Organism: Burkholderia mallei 23344 (Prokaryotes > Bacteria > Betaproteobacteria > Burkholderia)
Derived from the reference map by orthology, which does not show that the pathway is active here.
Class: Metabolism > Amino acid metabolism

Tyrosine degradation, tyrosine => homogentisate (module M00044, complete in this genome)
(1) L-Tyrosine <=> 3-(4-Hydroxyphenyl)pyruvate. L-Tyrosine + 2-Oxoglutarate <=> 3-(4-Hydroxyphenyl)pyruvate + L-Glutamate (R00734, EC 2.6.1.57, 2.6.1.9). Catalysed by histidinol-phosphate aminotransferase: hisC (DM55_1072), hisC (DM55_1231); aromatic-amino-acid transaminase: DM55_4139, tyrB (DM55_4765).
(2) 3-(4-Hydroxyphenyl)pyruvate => Homogentisate. 3-(4-Hydroxyphenyl)pyruvate + Oxygen <=> Homogentisate + CO2 (R02521, EC 1.13.11.27). Catalysed by 4-hydroxyphenylpyruvate dioxygenase: hppD (DM55_1367).
(3) Homogentisate => 4-Maleylacetoacetate. Homogentisate + Oxygen <=> 4-Maleylacetoacetate (R02519, EC 1.13.11.5). Catalysed by homogentisate 1,2-dioxygenase: hmgA (DM55_2399).
(4) 4-Maleylacetoacetate <=> 4-Fumarylacetoacetate (R03181, EC 5.2.1.2). Catalysed by maleylacetoacetate isomerase: maiA (DM55_1067).
(5) 4-Fumarylacetoacetate => Acetoacetate + Fumarate. Acetoacetate + Fumarate <=> 4-Fumarylacetoacetate + H2O (R01364, EC 3.7.1.2). Catalysed by fumarylacetoacetase: fahA (DM55_2400); fumarylacetoacetate (FAA) hydrolase: DM55_762.

Homoprotocatechuate degradation, homoprotocatechuate => 2-oxohept-3-enedioate (module M00533, complete in this genome)
(1) 3,4-Dihydroxyphenylacetate <=> 2-Hydroxy-5-carboxymethylmuconate semialdehyde. 3,4-Dihydroxyphenylacetate + Oxygen <=> 2-Hydroxy-5-carboxymethylmuconate semialdehyde (R03303, EC 1.13.11.15). Catalysed by 3,4-dihydroxyphenylacetate 2,3-dioxygenase: hpaD (DM55_4411).
(2) 2-Hydroxy-5-carboxymethylmuconate semialdehyde <=> 5-Carboxymethyl-2-hydroxymuconate. 2-Hydroxy-5-carboxymethylmuconate semialdehyde + NAD+ + H2O <=> 5-Carboxymethyl-2-hydroxymuconate + NADH + H+ (R04418, EC 1.2.1.60). Catalysed by 5-carboxymethyl-2-hydroxymuconic-semialdehyde dehydrogenase: hpaE (DM55_4410).
(3) 5-Carboxymethyl-2-hydroxymuconate <=> 5-Carboxy-2-oxohept-3-enedioate (R04379, EC 5.3.3.10). Catalysed by 5-carboxymethyl-2-hydroxymuconate isomerase: DM55_4412.
(4) 5-Carboxy-2-oxohept-3-enedioate => 2-Hydroxyhepta-2,4-dienedioate. 5-Carboxy-2-oxohept-3-enedioate <=> 2-Hydroxyhepta-2,4-dienedioate + CO2 (R04380, EC 4.1.1.68). Catalysed by 5-oxopent-3-ene-1,2,5-tricarboxylate decarboxylase / 2-hydroxyhepta-2,4-diene-1,7-dioate isomerase: hpaG (DM55_4408), hpaG (DM55_4409).
(5) 2-Hydroxyhepta-2,4-dienedioate <=> 2-Oxohept-3-enedioate. 2-Oxohept-3-enedioate <=> 2-Hydroxyhepta-2,4-dienedioate (R04134, EC 5.3.3.-). Catalysed by 5-oxopent-3-ene-1,2,5-tricarboxylate decarboxylase / 2-hydroxyhepta-2,4-diene-1,7-dioate isomerase: hpaG.

Further reactions
  3,4-Dihydroxyphenylacetaldehyde => 3,4-Dihydroxyphenylacetate. 3,4-Dihydroxyphenylacetaldehyde + NAD+ + H2O <=> 3,4-Dihydroxyphenylacetate + NADH + H+ (R03300, EC 1.2.1.39). Catalysed by phenylacetaldehyde dehydrogenase: DM55_1186, feaB (DM55_4158).
  4-Hydroxyphenylacetaldehyde <=> 4-Hydroxyphenylacetate. 4-Hydroxyphenylacetaldehyde + NAD+ + H2O <=> 4-Hydroxyphenylacetate + NADH + H+ (R02695, EC 1.2.1.39). Catalysed by phenylacetaldehyde dehydrogenase: DM55_1186, feaB.
  3-Fumarylpyruvate => Pyruvate + Fumarate. 3-Fumarylpyruvate + H2O <=> Fumarate + Pyruvate (R01085, EC 3.7.1.20). Catalysed by fumarylpyruvate hydrolase: DM55_4323.
  2-Hydroxyhepta-2,4-dienedioate => 2,4-Dihydroxyhept-2-enedioate. 2-Hydroxyhepta-2,4-dienedioate + H2O <=> 2,4-Dihydroxyhept-2-enedioate (R06897, EC 4.2.1.-). Catalysed by 2-oxo-hept-3-ene-1,7-dioate hydratase: hpaH (DM55_4413).
  2,4-Dihydroxyhept-2-enedioate => Succinate semialdehyde. Succinate semialdehyde + Pyruvate <=> 2,4-Dihydroxyhept-2-enedioate (R01647, EC 4.1.2.52). Catalysed by 4-hydroxy-2-oxoheptanedioate aldolase: DM55_4415.
  2-Oxohept-3-enedioate => 2,4-Dihydroxyhept-2-enedioate. 2-Oxohept-3-enedioate + H2O <=> 2,4-Dihydroxyhept-2-enedioate (R04132, EC 4.2.1.-). Catalysed by 2-oxo-hept-3-ene-1,7-dioate hydratase: hpaH.
  3,4-Dihydroxyphenylethyleneglycol <=> 3,4-Dihydroxymandelaldehyde. 3,4-Dihydroxyphenylethyleneglycol + NAD+ <=> 3,4-Dihydroxymandelaldehyde + NADH + H+ (R04880, EC 1.1.1.1). Catalysed by S-(hydroxymethyl)glutathione dehydrogenase / alcohol dehydrogenase: DM55_1719; alcohol dehydrogenase, propanol-preferring: DM55_3550, DM55_3579.

Modules complete in this genome
  Tyrosine degradation, tyrosine => homogentisate (M00044)
  Homoprotocatechuate degradation, homoprotocatechuate => 2-oxohept-3-enedioate (M00533)
